FNEF8-bin_7_model_KBase_model (celawson87/reverseEcology), a genome-scale metabolic model of an organism or community that the file does not name: subsystems with one or two reactions
The model file names no subsystems; reactions are grouped by the subsystem or pathway that their identifiers have in BiGG, VMH, KEGG or MetaCyc, so a group may be only a fragment of its pathway.

Biosynthesis of siderophore group nonribosomal peptides
- H2O + Isochorismate → Pyruvate + 2,3-Dihydroxy-2,3-dihydrobenzoate in the cytosol_0. Isochorismate pyruvate-hydrolase (EC 3.3.2.1), encoded by FNEF8-bin_7.genome.CDS.3791.

Flavone and flavonol biosynthesis
- UDP-apiose + Cosmetin ⇌ UDP + Apiin in the cytosol_0. UDP apiose apigenin 7 O beta D glucoside 2 O beta D apiofuranosyltransferase (EC 2.4.2.25), encoded by FNEF8-bin_7.genome.CDS.3323 or FNEF8-bin_7.genome.CDS.2333.
- S-Adenosyl-L-methionine + Apigenin ⇌ S-Adenosyl-homocysteine + H+ + Acacetin in the cytosol_0. S Adenosyl L methionine 5 7 4 trihydroxyflavone 4 O methyltransferase (EC 2.1.1.75), encoded by FNEF8-bin_7.genome.CDS.3839 or FNEF8-bin_7.genome.CDS.2137 or FNEF8-bin_7.genome.CDS.2940 or FNEF8-bin_7.genome.CDS.3306.

Limonene and pinene degradation
- H2O + NAD + trans-2-Methyl-5-isopropylhexa-2,5-dienal ⇌ NADH + 2 H+ + trans-2-Methyl-5-isopropylhexa-2,5-dienoic acid in the cytosol_0. trans-2-Methyl-5-isopropylhexa-2,5-dienal dehydrogenase (EC 1.2.1.-), encoded by FNEF8-bin_7.genome.CDS.4045.
- H2O + NAD + cis-2-Methyl-5-isopropylhexa-2,5-dienal ⇌ NADH + 2 H+ + cis-2-Methyl-5-isopropylhexa-2,5-dienoic acid in the cytosol_0. cis-2-Methyl-5-isopropylhexa-2,5-dienal dehydrogenase (EC 1.2.1.-), encoded by FNEF8-bin_7.genome.CDS.4045.

Glycerophospholipid metabolism
- Aminoethanol → NH3 + Acetaldehyde in the cytosol_0. ethanolamine ammonia lyase acetaldehyde forming (EC 4.3.1.7), encoded by FNEF8-bin_7.genome.CDS.4060.
- FAD + H+ + Glycerol-3-phosphate ⇌ Glycerone-phosphate + FADH2 in the cytosol_0. sn-Glycerol-3-phosphate:(acceptor) 2-oxidoreductase (EC 1.1.5.3, 1.1.99.5), encoded by FNEF8-bin_7.genome.CDS.2806 or FNEF8-bin_7.genome.CDS.2845.

(aminomethyl)phosphonate degradation
- H2O + PPi → 2 Phosphate + H+ in the cytosol_0. diphosphate phosphohydrolase (EC 3.6.1.1), encoded by FNEF8-bin_7.genome.CDS.1308 or FNEF8-bin_7.genome.CDS.1853.

Valine, leucine and isoleucine biosynthesis
- H2O + Acetyl-CoA + 3-Methyl-2-oxobutanoate → CoA + H+ + 2-Isopropylmalate in the cytosol_0. acetyl CoA 3 methyl 2 oxobutanoate C acetyltransferase thioester hydrolysing carboxymethyl forming (EC 2.3.3.13, 4.1.3.12), encoded by FNEF8-bin_7.genome.CDS.2662 or FNEF8-bin_7.genome.CDS.3243.
- 2,3-Dihydroxy-3-methylvalerate → H2O + 3MOP in the cytosol_0. 2 3 Dihydroxy 3 methylpentanoate hydro lyase (EC 4.2.1.9), encoded by FNEF8-bin_7.genome.CDS.3955.

citrate lyase activation
- ATP + Dephospho-CoA ⇌ Adenine + 2'-(5''-triphosphoribosyl)-3'-dephospho-CoA in the cytosol_0. ATP 3 dephospho CoA 5 triphosphoribosyltransferase (EC 2.4.2.52, 2.7.8.25), encoded by FNEF8-bin_7.genome.CDS.2049 or FNEF8-bin_7.genome.CDS.4035.

Porphyrin and chlorophyll metabolism
- ATP + L-Glutamate + tRNA-Glu → PPi + AMP + H+ + L-Glutamyl-tRNA-Glu in the cytosol_0. L-Glutamate:tRNA(Glu) ligase (AMP-forming) (EC 6.1.1.17, 6.1.1.24), encoded by FNEF8-bin_7.genome.CDS.3069 or FNEF8-bin_7.genome.CDS.2686.
- 5-Aminolevulinate ⇌ L-Glutamate1-semialdehyde in the cytosol_0. (S)-4-Amino-5-oxopentanoate 4,5-aminomutase (EC 5.4.3.8), encoded by FNEF8-bin_7.genome.CDS.2736.

Carbon fixation in photosynthetic organisms
- Sedoheptulose 1,7-bisphosphate ⇌ Glycerone-phosphate + D-Erythrose4-phosphate in the cytosol_0. Sedoheptulose 1,7-bisphosphate D-glyceraldehyde-3-phosphate-lyase (EC 4.1.2.-, 4.1.2.13), encoded by ((FNEF8-bin_7.genome.CDS.2812 or FNEF8-bin_7.genome.CDS.4057)) or ((FNEF8-bin_7.genome.CDS.2584 or FNEF8-bin_7.genome.CDS.2156 or FNEF8-bin_7.genome.CDS.3858 or FNEF8-bin_7.genome.CDS.2921)).
- D-fructose-6-phosphate + Glyceraldehyde3-phosphate ⇌ D-Xylulose5-phosphate + D-Erythrose4-phosphate in the cytosol_0. D Fructose 6 phosphate D glyceraldehyde 3 phosphate glycolaldehyde transferase (EC 2.2.1.1), encoded by FNEF8-bin_7.genome.CDS.3119.

Ether lipid metabolism
- CMP + 2 H+ + Plasmenylethanolamine ⇌ CDPethanolamine + 1-Alkenyl-2-acylglycerol in the cytosol_0. rxn07261 (EC 2.7.8.1), encoded by FNEF8-bin_7.genome.CDS.3477.
- CDPethanolamine + 1-Alkyl-2-acylglycerol ⇌ CMP + 2 H+ + 1-Alkyl-2-acylglycerophosphoethanolamine in the cytosol_0. CDPethanolamine 1 alkyl 2 acylglycerol ethanolaminephosphotransferase (EC 2.7.8.1), encoded by FNEF8-bin_7.genome.CDS.3477.

Lipopolysaccharide biosynthesis
- H2O + D-Glycero-D-manno-heptose1-7-bisphosphate → Phosphate + D-Glycero-D-manno-heptose1-phosphate in the cytosol_0. D glycero beta D manno heptose 1 7 bisphosphate 7 phosphohydrolase (EC 3.1.3.82), encoded by FNEF8-bin_7.genome.CDS.3994.
- CTP + KDO → PPi + H+ + CMP-KDO in the cytosol_0. CTP:3-deoxy-D-manno-octulosonate cytidylyltransferase (EC 2.7.7.38), encoded by FNEF8-bin_7.genome.CDS.2640.

Selenocompound metabolism
- H+ + Selenophosphate + L-Seryl-tRNA(Sec) ⇌ Phosphate + L-Selenocysteinyl-tRNA(Sec) in the cytosol_0. selenophosphate L seryl tRNASec selenium transferase (EC 2.9.1.1), encoded by FNEF8-bin_7.genome.CDS.3638.

Taurine and hypotaurine metabolism
- L-Arginine + Taurine ⇌ Ornithine + Taurocyamine in the cytosol_0. L-arginine:taurine amidinotransferase (EC 2.1.4.1), encoded by FNEF8-bin_7.genome.CDS.1068.

Polycyclic aromatic hydrocarbon degradation
- H2O + NAD + 1-Hydroxy-2-naphthaldehyde ⇌ NADH + 2 H+ + 1-Hydroxy-2-naphthoate in the cytosol_0. rxn03921 (EC 1.2.1.-), encoded by FNEF8-bin_7.genome.CDS.4045.
- H2O + NAD + o-Formylbenzoic acid ⇌ NADH + 2 H+ + Phthalate in the cytosol_0. 2 formylbenzoate NAD oxidoreductase (EC 1.2.1.78), encoded by FNEF8-bin_7.genome.CDS.4045.

Lysine degradation
- 2-Oxo-6-aminocaproate → H2O + H+ + delta1-Piperideine-2-carboxylate in the cytosol_0. 6-Amino-2-oxohexanoate cyclation, encoded by unknown gene.
- H2O + NADP + Lysopine ⇌ NADPH + Pyruvate + L-Lysine + H+ in the cytosol_0. N2 D 1 carboxylethyl L lysine NADP oxidoreductase L lysine forming (EC 1.5.1.16), encoded by FNEF8-bin_7.genome.CDS.3492.

Methane metabolism
- D-fructose-1,6-bisphosphate ⇌ Glycerone-phosphate + Glyceraldehyde3-phosphate in the cytosol_0. D fructose 1 6 bisphosphate D glyceraldehyde 3 phosphate lyase glycerone phosphate forming (EC 4.1.2.13), encoded by ((FNEF8-bin_7.genome.CDS.2812 or FNEF8-bin_7.genome.CDS.4057)) or ((FNEF8-bin_7.genome.CDS.3858 or FNEF8-bin_7.genome.CDS.2156 or FNEF8-bin_7.genome.CDS.2584 or FNEF8-bin_7.genome.CDS.2921)).

Phenylpropanoid biosynthesis
- H2O + beta-D-Glucosyl-2-coumarinate ⇌ D-Glucose + 2-Coumarinate in the cytosol_0. beta-D-Glucosyl-2-coumarinate glucohydrolase (EC 3.2.1.21), encoded by FNEF8-bin_7.genome.CDS.3464.

Chloroalkane and chloroalkene degradation
- NAD + trans-3-Chloro-2-propene-1-ol ⇌ NADH + H+ + 3-Chloroallyl aldehyde in the cytosol_0. trans-3-Chloro-2-propene-1-ol:NAD+ oxidoreductase (EC 1.1.1.1), encoded by FNEF8-bin_7.genome.CDS.2449 or FNEF8-bin_7.genome.CDS.3364 or FNEF8-bin_7.genome.CDS.2586 or FNEF8-bin_7.genome.CDS.3188 or FNEF8-bin_7.genome.CDS.2997.
- NAD + cis-3-Chloro-2-propene-1-ol ⇌ NADH + H+ + cis-3-Chloroallyl aldehyde in the cytosol_0. cis-3-Chloro-2-propene-1-ol:NAD+ oxidoreductase (EC 1.1.1.1), encoded by FNEF8-bin_7.genome.CDS.3364 or FNEF8-bin_7.genome.CDS.2449 or FNEF8-bin_7.genome.CDS.3188 or FNEF8-bin_7.genome.CDS.2586 or FNEF8-bin_7.genome.CDS.2997.

Nitrogen metabolism
- H+ + H2CO3 ⇌ H2O + CO2 in the cytosol_0. carbonate hydro lyase carbon dioxide forming (EC 4.2.1.1), encoded by FNEF8-bin_7.genome.CDS.3341 or FNEF8-bin_7.genome.CDS.2406 or FNEF8-bin_7.genome.CDS.2889.

rubber biosynthesis
- Isopentenyldiphosphate + Farnesyldiphosphate → PPi + H+ + trans,trans,cis-Geranylgeranyl diphosphate in the cytosol_0. Farnesyl diphosphate Isopentenyl diphosphate farnesyl cistransferase (EC 2.5.1.-), encoded by FNEF8-bin_7.genome.CDS.2078.

sophoraflavanone G biosynthesis
- DMAPP + Leachianone G ⇌ PPi + H+ + Sophoraflavanone G in the cytosol_0. dimethylallyl-diphosphate:leachianone-G 2''-dimethylallyltransferase (EC 2.5.1.71), encoded by FNEF8-bin_7.genome.CDS.3910.
- DMAPP + Naringenin ⇌ PPi + H+ + Flavaprenin in the cytosol_0. dimethylallyl-diphosphate:naringenin 8-dimethylallyltransferase (EC 2.5.1.70), encoded by FNEF8-bin_7.genome.CDS.3506.

Fatty Acid Degradation
- NAD + 1-Alcohol ⇌ NADH + H+ + RCHO in the cytosol_0. primary_alcohol:NAD+ oxidoreductase (EC 1.1.1.1, 1.1.1.71), encoded by FNEF8-bin_7.genome.CDS.2449 or FNEF8-bin_7.genome.CDS.3364 or FNEF8-bin_7.genome.CDS.2997 or FNEF8-bin_7.genome.CDS.3188 or FNEF8-bin_7.genome.CDS.2586.
- (S)-3-Hydroxybutyryl-CoA ⇌ H2O + Crotonyl-CoA in the cytosol_0. (S)-3-Hydroxybutanoyl-CoA hydro-lyase (EC 4.2.1.-, 4.2.1.17, 4.2.1.55), encoded by FNEF8-bin_7.genome.CDS.2613.

Glutathione metabolism
- H2O + Cys-Gly ⇌ Glycine + L-Cysteine in the cytosol_0. L cysteinylglycine dipeptidase (EC 3.4.11.1, 3.4.11.2, 3.4.11.23), encoded by ((FNEF8-bin_7.genome.CDS.2531)) or ((FNEF8-bin_7.genome.CDS.2295 or FNEF8-bin_7.genome.CDS.3663)) or ((FNEF8-bin_7.genome.CDS.3712 or FNEF8-bin_7.genome.CDS.3928)).
- 2 GSH + H2S2O3 ⇌ H+ + Sulfite + Oxidized glutathione + H2S in the cytosol_0. Thiosulfate:thiol sulfurtransferase (EC 2.8.1.3), encoded by FNEF8-bin_7.genome.CDS.3019 or FNEF8-bin_7.genome.CDS.3609 or FNEF8-bin_7.genome.CDS.3651 or FNEF8-bin_7.genome.CDS.3610.

heterolactic fermentation
- NAD + 6-Phospho-D-gluconate ⇌ NADH + CO2 + D-Ribulose5-phosphate in the cytosol_0. rxn11040 (EC 1.1.1.343, 1.1.1.44), encoded by FNEF8-bin_7.genome.CDS.3553.

Steroid biosynthesis
- H2O + Cholesterol ester ⇌ Carboxylic acid + H+ + Cholesterol in the cytosol_0. cholesterol ester acylhydrolase (EC 3.1.1.13), encoded by FNEF8-bin_7.genome.CDS.3065 or FNEF8-bin_7.genome.CDS.2690.

Butanoate metabolism
- ATP + CoA + Acetoacetate → PPi + AMP + H+ + Acetoacetyl-CoA in the cytosol_0. Acetoacetate:CoA ligase (AMP-forming) (EC 6.2.1.16), encoded by FNEF8-bin_7.genome.CDS.2725 or FNEF8-bin_7.genome.CDS.3272 or FNEF8-bin_7.genome.CDS.3440.

aerobic respiration I (cytochrome c)
- NADH + H+ + Ubiquinone-8 → NAD + Ubiquinol-8 in the cytosol_0. dihydronicotinamide adenine dinucleotide coenzyme Q reductase (EC 1.6.5.2, 1.6.5.3, 1.6.5.9), encoded by FNEF8-bin_7.genome.CDS.3288 or FNEF8-bin_7.genome.CDS.2747.
- Succinate + Ubiquinone-8 ⇌ Fumarate + Ubiquinol-8 in the cytosol_0. fumarate reductase complex ie FRD involved in anaerobic respiration repressed in aerobic respiration (EC 1.3.5.1, 1.3.99.1), encoded by ((FNEF8-bin_7.genome.CDS.2270)) or ((FNEF8-bin_7.genome.CDS.2270) and (FNEF8-bin_7.genome.CDS.2271)).

lactose degradation II
- H2O + 3-Ketolactose ⇌ beta-D-Glucose + 3-Keto-beta-D-galactose in the cytosol_0. 3-Ketolactose galactohydrolase (EC 3.2.1.23), encoded by FNEF8-bin_7.genome.CDS.2842 or FNEF8-bin_7.genome.CDS.2809.

ophiobolin F biosynthesis
- Isopentenyldiphosphate + Geranylgeranyl diphosphate → PPi + H+ + pendp in the cytosol_0. geranylgeranyl diphosphate isopentenyl diphosphate transtransferase (EC 2.5.1.81), encoded by FNEF8-bin_7.genome.CDS.3514 or FNEF8-bin_7.genome.CDS.3673.

enterobacterial common antigen biosynthesis
- UDP-N-acetylglucosamine + Undecaprenylphosphate ⇌ UMP + Undecaprenyl diphospho N-acetyl-glucosamine in the cytosol_0. UDP N acetyl D glucosamine undecaprenyl phosphate N acetyl D glucosamine phosphotransferase (EC 2.7.8.33), encoded by FNEF8-bin_7.genome.CDS.2068 or FNEF8-bin_7.genome.CDS.2609 or FNEF8-bin_7.genome.CDS.3981.

Folate biosynthesis
- L-Glutamine + Chorismate ⇌ L-Glutamate + ADC in the cytosol_0. chorismate:L-glutamine aminotransferase (EC 2.6.1.85), encoded by ((FNEF8-bin_7.genome.CDS.2900 or FNEF8-bin_7.genome.CDS.2417)) or ((FNEF8-bin_7.genome.CDS.2417 or FNEF8-bin_7.genome.CDS.2900)) or ((FNEF8-bin_7.genome.CDS.3624)).

Metabolism of xenobiotics by cytochrome P450
- NADH + H+ + Chloral hydrate ⇌ H2O + NAD + Trichloroethanol in the cytosol_0. Trichloroethanol:NAD+ oxidoreductase (EC 1.1.1.1), encoded by FNEF8-bin_7.genome.CDS.3364 or FNEF8-bin_7.genome.CDS.2449 or FNEF8-bin_7.genome.CDS.2997 or FNEF8-bin_7.genome.CDS.3188 or FNEF8-bin_7.genome.CDS.2586.

Retinol metabolism
- NAD + Retinol ⇌ NADH + H+ + Retinal in the cytosol_0. Retinol:NAD+ oxidoreductase (EC 1.1.1.1, 1.1.1.105), encoded by FNEF8-bin_7.genome.CDS.3188 or FNEF8-bin_7.genome.CDS.2586 or FNEF8-bin_7.genome.CDS.2997 or FNEF8-bin_7.genome.CDS.3364 or FNEF8-bin_7.genome.CDS.2449.

Thiamine metabolism
- Pyruvate + H+ + Glyceraldehyde3-phosphate → CO2 + 1-deoxy-D-xylulose5-phosphate in the cytosol_0. 1-Deoxy-D-xylulose-5-phosphate pyruvate-lyase (carboxylating) (EC 2.2.1.7), encoded by FNEF8-bin_7.genome.CDS.3431 or FNEF8-bin_7.genome.CDS.3263 or FNEF8-bin_7.genome.CDS.2716 or FNEF8-bin_7.genome.CDS.3703.

long-chain fatty acid activation
- ATP + CoA + ocdca → PPi + AMP + H+ + strcoa in the cytosol_0. acyl coenzyme A ligase (EC 6.2.1.3), encoded by FNEF8-bin_7.genome.CDS.3272 or FNEF8-bin_7.genome.CDS.3440 or FNEF8-bin_7.genome.CDS.2725.
- ATP + CoA + Myristic acid → PPi + AMP + H+ + Myristoyl-CoA in the cytosol_0. acyl coenzyme A ligase (EC 6.2.1.3), encoded by FNEF8-bin_7.genome.CDS.2725 or FNEF8-bin_7.genome.CDS.3272 or FNEF8-bin_7.genome.CDS.3440.

L-lysine biosynthesis V
- NADPH + H+ + N2-Acetyl-L-aminoadipyl-delta-phosphate → NADP + Phosphate + N2-Acetyl-L-aminoadipate semialdehyde in the cytosol_0. rxn04658 (EC 1.2.1.-), encoded by FNEF8-bin_7.genome.CDS.4045.

Carbon fixation pathways in prokaryotes
- Fumarate + FADH2 → FAD + Succinate + H+ in the cytosol_0. Succinate:(acceptor) oxidoreductase (EC 1.3.99.1), encoded by (FNEF8-bin_7.genome.CDS.2271) and (FNEF8-bin_7.genome.CDS.2270).

superpathway of cytosolic glycolysis (plants), pyruvate dehydrogenase and TCA cycle
- NAD + CoA + 2-Oxoglutarate ⇌ NADH + CO2 + Succinyl-CoA in the cytosol_0. 2 Oxoglutarate dehydrogenase complex (EC 1.2.1.M9, 1.2.4.2, 1.8.1.4), encoded by FNEF8-bin_7.genome.CDS.3540.

Drug metabolism - other enzymes
- PRPP + 5-FU ⇌ PPi + 5-Fluorouridine monophosphate in the cytosol_0. 5 fluorouridine monophosphate diphosphate phospho alpha D ribosyl transferase (EC 2.4.2.10), encoded by FNEF8-bin_7.genome.CDS.4066.

superpathway of histidine, purine, and pyrimidine biosynthesis
- S-Dihydroorotate + Ubiquinone-8 → Orotate + Ubiquinol-8 in the cytosol_0. S dihydroorotate quinone oxidoreductase (EC 1.3.3.1, 1.3.5.2), encoded by (FNEF8-bin_7.genome.CDS.2054) and (FNEF8-bin_7.genome.CDS.2055).

Glycosphingolipid biosynthesis - ganglio series
- H2O + GM1 ⇌ Galactose + GM2 in the cytosol_0. D Galactosyl N acetyl D galactosaminyl N acetylneuraminyl D galactosyl D glucosylceramide galactohydrolase (EC 3.2.1.23), encoded by FNEF8-bin_7.genome.CDS.2809 or FNEF8-bin_7.genome.CDS.2842.

pentose phosphate pathway (oxidative branch) I
- NADP + D-glucose-6-phosphate ⇌ NADPH + H+ + 6-phospho-D-glucono-1-5-lactone in the cytosol_0. D glucose 6 phosphate NADP 1 oxidoreductase (EC 1.1.1.363, 1.1.1.49), encoded by FNEF8-bin_7.genome.CDS.3552.

2'-deoxymugineic acid phytosiderophore biosynthesis
- 3 S-Adenosyl-L-methionine ⇌ 4 H+ + 3 5-Methylthioadenosine + Nicotianamine in the cytosol_0. S adenosyl L methionine S adenosyl L methionine 3 amino 3 carboxypropyltransferase (EC 2.5.1.43), encoded by FNEF8-bin_7.genome.CDS.2624 or FNEF8-bin_7.genome.CDS.3534 or FNEF8-bin_7.genome.CDS.3870 or FNEF8-bin_7.genome.CDS.3764 or FNEF8-bin_7.genome.CDS.3333.